Cardiolipin Biosynthesis CL(10:0/10:0/18:2(9Z,11Z)/i-24:0) (SMP0175529, PW177221)

Organism: Homo sapiens
Category: Metabolic

Description
Cardiolipin (CL) is an important component of the inner mitochondrial membrane where it constitutes about 20% of the total lipid composition. It is essential for the optimal function of numerous enzymes that are involved in mitochondrial energy metabolism (Wikipedia). Cardiolipin biosynthesis occurs mainly in the mitochondria, but there also exists an alternative synthesis route for CDP-diacylglycerol that takes place in the endoplasmic reticulum. This second route may supplement this pathway. All membrane-localized enzymes are coloured dark green in the image. First, dihydroxyacetone phosphate (or glycerone phosphate) from glycolysis is used by the cytosolic enzyme glycerol-3-phosphate dehydrogenase [NAD(+)] to synthesize sn-glycerol 3-phosphate. Second, the mitochondrial outer membrane enzyme glycerol-3-phosphate acyltransferase esterifies an acyl-group to the sn-1 position of sn-glycerol 3-phosphate to form 1-acyl-sn-glycerol 3-phosphate (lysophosphatidic acid or LPA). Third, the enzyme 1-acyl-sn-glycerol-3-phosphate acyltransferase converts LPA into phosphatidic acid (PA or 1,2-diacyl-sn-glycerol 3-phosphate) by esterifying an acyl-group to the sn-2 position of the glycerol backbone. PA is then transferred to the inner mitochondrial membrane to continue cardiolipin synthesis. Fourth, magnesium-dependent phosphatidate cytidylyltransferase catalyzes the conversion of PA into CDP-diacylglycerol. Fifth, CDP-diacylglycerol--glycerol-3-phosphate 3-phosphatidyltransferase synthesizes phosphatidylglycerophosphate (PGP). Sixth, phosphatidylglycerophosphatase and protein-tyrosine phosphatase dephosphorylates PGP to form phosphatidylglycerol (PG). Last, cardiolipin synthase catalyzes the synthesis of cardiolipin by transferring a phosphatidyl group from a second CDP-diacylglycerol to PG. It requires a divalent metal cation cofactor.

Proteins
Glycerol-3-phosphate dehydrogenase [NAD(+)], cytoplasmic (GPD1, P21695); 1-Acyl-sn-glycerol-3-phosphate acyltransferase epsilon (AGPAT5, Q9NUQ2); Phosphatidate cytidylyltransferase 2 (CDS2, O95674); CDP-diacylglycerol--glycerol-3-phosphate 3-phosphatidyltransferase, mitochondrial (PGS1, Q32NB8); Phosphatidylglycerophosphatase and protein-tyrosine phosphatase 1 (PTPMT1, Q8WUK0); Cardiolipin synthase (CRLS1, Q9UJA2); Glycerol-3-phosphate acyltransferase

Genes in the diagram
GPAM

Metabolites
CDP-DG(10:0/10:0); CDP-DG(18:2(9Z,11Z)/i-24:0); Coenzyme A; Cytidine monophosphate; Cytidine triphosphate; Decanoyl-CoA; Dihydroxyacetone phosphate; Glycerol 3-phosphate; Hydrogen Ion; LysoPA(10:0/0:0); NAD; NADH; PA(10:0/10:0); PG(16:0/16:0); PGP(10:0/10:0); Phosphate; Pyrophosphate; Water

Reactions among these elements
1. Dihydroxyacetone phosphate + NADH => Glycerol 3-phosphate + NAD; enzyme: Glycerol-3-phosphate dehydrogenase [NAD(+)], cytoplasmic (GPD1)
2. Decanoyl-CoA + Glycerol 3-phosphate => Coenzyme A + LysoPA(10:0/0:0); enzyme: Glycerol-3-phosphate acyltransferase (GPAM), glycerol-3-phosphate acyltransferase
3. LysoPA(10:0/0:0) + Decanoyl-CoA => Coenzyme A + PA(10:0/10:0); enzyme: 1-Acyl-sn-glycerol-3-phosphate acyltransferase epsilon

References
PMID 16678169, PMID 21173190, PMID 22409430, PMID 18238778, PMID 24549054, PMID 7772607, PMID 14702039, PMID 17974005